Glutathione metabolism in Ralstonia solanacearum (strain GMI1000)
Subsystem of Path2Models BMID000000141032, a genome-scale metabolic model of Ralstonia solanacearum (strain GMI1000). It holds 20 reactions and 38 genes.
The model assigns no subsystems; reactions are grouped by the KEGG pathway of their KEGG reaction, so a group may be only a fragment of its pathway. Arrows are two-way because the pipeline did not curate directions.

- H(+) + 6-O-phosphono-D-glucono-1,5-lactone + NADPH <-> NADP(+) + beta-D-glucose 6-phosphate(2-) in the intracellular. D-glucose-6-phosphate:NADP+ 1-oxidoreductase (EC 1.1.1.49), encoded by RSp1559 or MetaCyc_GCVU_5068_MONOMER. KEGG R00835, R02736.
- CO(2) + 2-oxoglutarate + NADPH <-> NADP(+) + isocitrate(3-) in the intracellular. Isocitrate:NADP+ oxidoreductase (decarboxylating) (EC 1.1.1.42), encoded by RSc2490. KEGG R00267.
- H(+) + glutathione disulfide(2-) + NADPH <-> NADP(+) + 2 glutathione in the intracellular. glutathione:NADP+ oxidoreductase (EC 1.6.4.2, 1.8.1.7), encoded by RSc0014 or MetaCyc_GCVU_14_MONOMER. KEGG R00115.
- hydrogen peroxide + 2 glutathione <-> glutathione disulfide(2-) + 2 H2O in the intracellular. glutathione:hydrogen-peroxide oxidoreductase (EC 1.11.1.9), encoded by RSc0307 or RSc2674 or MetaCyc_GCVU_308_MONOMER or MetaCyc_GCVU_2716_MONOMER. KEGG R00274.
- ascorbate + glutathione disulfide(2-) <-> L-dehydroascorbate + 2 glutathione in the intracellular. glutathione:dehydroascorbate oxidoreductase (EC 1.8.5.1), encoded by RS04807. KEGG R01108.
- H(+) + glutathione + ADP + phosphate <-> glycine + ATP + L-gamma-glutamyl-L-cysteinate(1-) in the intracellular. gamma-L-glutamyl-L-cysteine:glycine ligase (ADP-forming) (EC 6.3.2.3), encoded by RSc0345 or MetaCyc_GCVU_346_MONOMER. KEGG R00497.
- H(+) + L-gamma-glutamyl-L-cysteinate(1-) + ADP + phosphate <-> ATP + L-cysteine zwitterion + L-glutamate in the intracellular. L-glutamate:L-cysteine gamma-ligase (ADP-forming) (EC 6.3.2.2), encoded by RSc0344. KEGG R00894.
- H2O + L-cysteinylglycine <-> glycine + L-cysteine zwitterion in the intracellular. L-cysteinylglycine dipeptidase (EC 3.4.11.1, 3.4.11.2, 3.4.11.23, 3.4.13.-, 3.4.13.18, 3.4.13.3), encoded by RS00411 or RSc2125 or RSc2415. KEGG R00899.
- H2O + R-S-Cysteinylglycine <-> S-alkyl-L-cysteine + glycine in the intracellular. R04951 (EC 3.4.11.1, 3.4.11.2, 3.4.11.23, 3.4.13.-), encoded by RS00411 or RSc2125 or RSc2415. KEGG R04951.
- H2O + R-S-Glutathione <-> H(+) + R-S-Cysteinylglycine + L-glutamate in the intracellular. (5-Glutamyl)-peptide:amino-acid 5-glutamyltransferase (EC 2.3.2.2), encoded by RSc2501 or RSc2921 or RSp0274. KEGG R03916.
- H2O + glutathione <-> L-cysteinylglycine + L-glutamate in the intracellular. glutathione gamma-glutamylaminopeptidase (EC 2.3.2.2, 3.4.11.4, 3.4.19.13), encoded by RSc2501 or RSc2921 or RSp0274. KEGG R00494.
- H(+) + an L-amino acid + glutathione <-> 5-L-glutamyl amino acid + L-cysteinylglycine in the intracellular. glutathione:L-amino-acid 5-glutamyltransferase (EC 2.3.2.2), encoded by RSc2501 or RSc2921 or RSp0274 or MetaCyc_GCVU_3778_MONOMER or MetaCyc_GCVU_2543_MONOMER or MetaCyc_GCVU_2969_MONOMER. KEGG R01262.
- H(+) + an L-amino acid + 5-oxo-L-prolinate <-> 5-L-glutamyl amino acid in the intracellular. (5-L-Glutamyl)-L-amino-acid 5-glutamyltransferase (cyclizing) (EC 2.3.2.4), no gene assigned. KEGG R03749.
- 2 H2O + ATP + 5-oxo-L-prolinate <-> H(+) + ADP + L-glutamate + phosphate in the intracellular. 5-oxo-L-proline amidohydrolase (ATP-hydrolysing) (EC 3.5.2.9), no gene assigned. KEGG R00251.
- hexyl group + R-S-Glutathione <-> glutathione + RX in the intracellular. RX:glutathione R-transferase (EC 2.5.1.18), encoded by RSc0086 or RSc0607 or RSc0817 or RSc0984 or RSc0992 or RSc2012 or RSc2021 or RSc2594 or RSc2721 or RSc3070 or RSc3309. KEGG R03522.
- lipid + glutathione disulfide(2-) + 2 H2O <-> alkyl hydroperoxide + 2 glutathione in the intracellular. glutathione:lipid-hydroperoxide oxidoreductase (EC 1.11.1.12), no gene assigned. KEGG R03167.
- CO(2) + D-ribulose 5-phosphate(2-) + NADPH <-> 6-phosphonatooxy-D-gluconate + NADP(+) in the intracellular. 6-phospho-D-gluconate:NADP+ 2-oxidoreductase (decarboxylating) (EC 1.1.1.-, 1.1.1.44), no gene assigned. KEGG R01528.
- H(+) + 5'-S-methyl-5'-thioadenosine + spermine(4+) <-> spermidine(3+) + S-adenosylmethioninaminium in the intracellular. S-adenosylmethioninamine:spermidine 3-aminopropyltransferase (EC 2.5.1.16, 2.5.1.22), encoded by RS05370 or RSp1306 or RSp1337. KEGG R02869.
- H(+) + spermidine(3+) + 5'-S-methyl-5'-thioadenosine <-> putrescine + S-adenosylmethioninaminium in the intracellular. S-adenosylmethioninamine:putrescine 3-aminopropyltransferase (EC 2.5.1.16), encoded by RS05370 or RSp1306 or RSp1337 or MetaCyc_GCVU_4815_MONOMER or MetaCyc_GCVU_4846_MONOMER. KEGG R01920.
- H(+) + 5'-S-methyl-5'-thioadenosine + aminopropylcadaverine <-> S-adenosylmethioninaminium + cadaverine in the intracellular. S-adenosylmethioninamine:cadaverine 3-aminopropyltransferase (EC 2.5.1.16), encoded by RS05370 or RSp1306 or RSp1337. KEGG R08359.